One subsystem of Path2Models BMID000000141738, a genome-scale metabolic model of Xanthomonas axonopodis pv. citri (strain 306): 1 reaction and 1 gene.
The model assigns no subsystems; reactions are grouped by the KEGG pathway of their KEGG reaction, so a group may be only a fragment of its pathway. Arrows are two-way because the pipeline did not curate directions.

reaction | equation | compartment | EC | gene rule | PMID
S-Adenosyl-L-methionine:thiopurine S-methyltransferase | H(+) + 6-methylthiopurine + S-adenosyl-L-homocysteine <=> purine-6-thiol + S-adenosyl-L-methionine | intracellular | 2.1.1.67 | MetaCyc_GH55_1439_MONOMER | -

Subsystem: Drug metabolism - other enzymes